One subsystem of Milne2011 - Genome-scale metabolic network of Clostridium beijerinckii (iCB925) (MathCancer/PhysiCell), a genome-scale metabolic model of an organism or community that the file does not name: 3 reactions and 3 genes.
The model file names no subsystems; reactions are grouped by the subsystem or pathway that their identifiers have in BiGG, VMH, KEGG or MetaCyc, so a group may be only a fragment of its pathway.

- air + co2 -> 5aizc + h in the cytoplasm. AIRC, encoded by Cbei_1054.
- 5aizc + asp-L + atp -> 25aics + adp + h + pi in the cytoplasm. PRASCS, encoded by Cbei_1055.
- atp + gly + pram -> adp + gar + h + pi in the cytoplasm. PRAGS, encoded by Cbei_1060.

Subsystem: Purine synthesis